Salmonella_SEED_model (hariszaf/Salmonella-infantis-GEM): Limonene and pinene degradation
Organism: an organism or community that the file does not name
4 reactions and 3 genes.
The model file names no subsystems; reactions are grouped by the subsystem or pathway that their identifiers have in BiGG, VMH, KEGG or MetaCyc, so a group may be only a fragment of its pathway.

reaction | equation | compartment | EC | gene rule | PMID
trans-2-Methyl-5-isopropylhexa-2,5-dienal dehydrogenase | H2O + NAD + trans-2-Methyl-5-isopropylhexa-2,5-dienal <=> NADH + 2 H+ + trans-2-Methyl-5-isopropylhexa-2,5-dienoic acid | cytosol_0 | 1.2.1.- | fig|6666666.963724.peg.995 | -
cis-2-Methyl-5-isopropylhexa-2,5-dienal dehydrogenase | H2O + NAD + cis-2-Methyl-5-isopropylhexa-2,5-dienal <=> NADH + 2 H+ + cis-2-Methyl-5-isopropylhexa-2,5-dienoic acid | cytosol_0 | 1.2.1.- | fig|6666666.963724.peg.995 | -
3-Isopropylbut-3-enoyl-CoA thioesterase | H2O + 3-Isopropylbut-3-enoyl-CoA <=> CoA + 2 H+ + 3-Isopropylbut-3-enoic acid | cytosol_0 | 3.1.2.- | fig|6666666.963724.peg.2157 | -
rxn04238 | H2O + 4-Isopropenyl-2-oxy-cyclohexanecarboxyl-CoA <=> H+ + 3-Isopropenylpimelyl-CoA | cytosol_0 | 3.7.1.- | fig|6666666.963724.peg.4520 | -